Fatty acid activation in an organism or community that the file does not name
Subsystem of SRR9205703.asm1 (Gibbons-Lab/2021_microbiome_course_data), a genome-scale metabolic model of an organism or community that the file does not name. It holds 5 reactions and 5 genes.
The model file names no subsystems; reactions are grouped by the subsystem or pathway that their identifiers have in BiGG, VMH, KEGG or MetaCyc, so a group may be only a fragment of its pathway.

1. Fatty acid  CoA ligase  hexadecanoate (FACOAL160), EC 6.2.1.3
   ATP + CoA + Hexadecanoate (n-C16:0) → AMP + Palmitoyl-CoA (n-C16:0CoA) + Diphosphate  (cytosol)
   Genes: k141_2_173 or k141_38_74 or k141_42_41 or k141_57_32 or k141_62_73

2. Fatty acid  CoA ligase  hexadecenoate (FACOAL161)
   ATP + CoA + Hexadecenoate (n-C16:1) → AMP + Hexadecenoyl-CoA (n-C16:1CoA) + Diphosphate  (cytosol)
   Genes: k141_2_173 or k141_38_74 or k141_42_41 or k141_57_32 or k141_62_73

3. Fatty acid  CoA ligase  octadecanoate (FACOAL180), EC 6.2.1.3
   ATP + CoA + Octadecanoate (n-C18:0) → AMP + Diphosphate + Stearoyl-CoA (n-C18:0CoA)  (cytosol)
   Genes: k141_38_74 or k141_42_41 or k141_57_32 or k141_62_73

4. Fatty acid  CoA ligase  octadecenoate (FACOAL181)
   ATP + CoA + Octadecenoate (n-C18:1) → AMP + Octadecenoyl-CoA (n-C18:1CoA) + Diphosphate  (cytosol)
   Genes: k141_2_173 or k141_38_74 or k141_42_41 or k141_57_32 or k141_62_73

5. Fatty-acid--CoA ligase (octanoate) (FACOAL80), EC 6.2.1.3
   ATP + CoA + Octanoate (n-C8:0) → AMP + Octanoyl-CoA (n-C8:0CoA) + Diphosphate  (cytosol)
   Genes: k141_38_74 or k141_42_41 or k141_62_73